One subsystem of Lachnospiraceae_species_MODEL (pavan-kumar-s/community_modelling), a genome-scale metabolic model of an organism or community that the file does not name: 48 reactions and 34 genes.
The model file names no subsystems; reactions are grouped by the subsystem or pathway that their identifiers have in BiGG, VMH, KEGG or MetaCyc, so a group may be only a fragment of its pathway.

reaction | equation | compartment | EC | gene rule | PMID
ATP:CMP phosphotransferase | ATP + CMP + H+ <-> ADP + CDP | cytosol | 2.7.4.14, 2.7.4.25 | Lachnospiraceae_species.CDS.860 and Lachnospiraceae_species.CDS.1427 and Lachnospiraceae_species.CDS.295 | -
ATP:dCMP phosphotransferase | ATP + H+ + dCMP <-> ADP + dCDP | cytosol | 2.7.4.14, 2.7.4.25 | Lachnospiraceae_species.CDS.860 and Lachnospiraceae_species.CDS.1427 and Lachnospiraceae_species.CDS.295 | -
dCTP:cytidine 5'-phosphotransferase | dCTP + Cytidine <-> CMP + H+ + dCDP | cytosol | 2.7.1.48 | Lachnospiraceae_species.CDS.1177 | -
dCTP:uridine 5'-phosphotransferase | Uridine + dCTP <-> H+ + UMP + dCDP | cytosol | 2.7.1.48 | Lachnospiraceae_species.CDS.1177 | -
dATP:uridine 5'-phosphotransferase | dATP + Uridine <-> H+ + UMP + dADP | cytosol | 2.7.1.48 | Lachnospiraceae_species.CDS.1177 | -
Uridine 5'-monophosphate phosphohydrolase | H2O + UMP -> Phosphate + Uridine | cytosol | 3.1.3.5 | Lachnospiraceae_species.CDS.1113 | -
dTTP:uridine 5'-phosphotransferase | Uridine + TTP -> H+ + UMP + dTDP | cytosol | 2.7.1.48 | Lachnospiraceae_species.CDS.1177 | -
dGTP:uridine 5'-phosphotransferase | dGTP + Uridine <-> H+ + UMP + dGDP | cytosol | 2.7.1.48 | Lachnospiraceae_species.CDS.1177 | -
ATP:UMP phosphotransferase | ATP + H+ + UMP <-> ADP + UDP | cytosol | 2.7.4.14, 2.7.4.22, 2.7.4.4 | Lachnospiraceae_species.CDS.337 | -
dUTP:uridine 5'-phosphotransferase | Uridine + dUTP <-> H+ + UMP + dUDP | cytosol | 2.7.1.48 | Lachnospiraceae_species.CDS.1177 | -
dUTP:cytidine 5'-phosphotransferase | dUTP + Cytidine <-> CMP + H+ + dUDP | cytosol | 2.7.1.48 | Lachnospiraceae_species.CDS.1177 | -
ATP:dUMP phosphotransferase | ATP + H+ + dUMP <-> ADP + dUDP | cytosol | 2.7.4.4, 2.7.4.9 | Lachnospiraceae_species.CDS.1811 | -
dGTP:cytidine 5'-phosphotransferase | dGTP + Cytidine <-> CMP + H+ + dGDP | cytosol | 2.7.1.48 | Lachnospiraceae_species.CDS.1177 | -
ATP:dTMP phosphotransferase | ATP + H+ + dTMP <-> ADP + dTDP | cytosol | 2.7.4.13, 2.7.4.12, 2.7.4.9 | Lachnospiraceae_species.CDS.1811 | -
UTP:uridine 5'-phosphotransferase | UTP + Uridine -> UDP + H+ + UMP | cytosol | 2.7.1.48 | Lachnospiraceae_species.CDS.1177 | -
Uridine:phosphate alpha-D-ribosyltransferase | Phosphate + Uridine <-> Uracil + Ribose 1-phosphate | cytosol | 2.4.2.2, 2.4.2.3 | (Lachnospiraceae_species.CDS.461 and Lachnospiraceae_species.CDS.167) or Lachnospiraceae_species.CDS.1282 | -
UMP:diphosphate phospho-alpha-D-ribosyltransferase | Uracil + PRPP -> PPi + H+ + UMP | cytosol | 2.4.2.9 | Lachnospiraceae_species.CDS.2021 | -
deoxyuridine:orthophosphate 2-deoxy-D-ribosyltransferase | Phosphate + Deoxyuridine <-> Uracil + deoxyribose-1-phosphate | cytosol | 2.4.2.23, 2.4.2.4, 2.4.2.3, 2.4.2.1 | Lachnospiraceae_species.CDS.1282 or Lachnospiraceae_species.CDS.324 | -
thymidine:phosphate deoxy-alpha-D-ribosyltransferase | Phosphate + Thymidine <-> Thymine + deoxyribose-1-phosphate | cytosol | 2.4.2.2, 2.4.2.4 | Lachnospiraceae_species.CDS.1282 | -
Cytidine:orthophosphate alpha-D-ribosyltransferase | Phosphate + Cytidine <-> Cytosine + Ribose 1-phosphate | cytosol | 2.4.2.2 | Lachnospiraceae_species.CDS.1282 | -
dATP:cytidine 5'-phosphotransferase | dATP + Cytidine <-> CMP + H+ + dADP | cytosol | 2.7.1.48 | Lachnospiraceae_species.CDS.1177 | -
2'-Deoxycytidine 5'-monophosphate phosphohydrolase | H2O + dCMP -> Phosphate + Deoxycytidine | cytosol | 3.1.3.-, 3.1.3.5 | Lachnospiraceae_species.CDS.1113 | -
Deoxycytidine aminohydrolase | H2O + H+ + Deoxycytidine -> NH3 + Deoxyuridine | cytosol | 3.5.4.5, 3.5.4.14 | Lachnospiraceae_species.CDS.2459 | -
dCMP aminohydrolase | H2O + H+ + dCMP -> NH3 + dUMP | cytosol | 3.5.4.12 | Lachnospiraceae_species.CDS.869 | -
2'-Deoxyuridine 5'-monophosphate phosphohydrolase | H2O + dUMP -> Phosphate + Deoxyuridine | cytosol | 3.1.3.5 | Lachnospiraceae_species.CDS.1113 | -
5,10-Methylenetetrahydrofolate:dUMP C-methyltransferase | 5-10-Methylenetetrahydrofolate + dUMP -> dTMP + Dihydrofolate | cytosol | 2.1.1.45 | Lachnospiraceae_species.CDS.1857 | -
Thymidylate 5'-phosphohydrolase | H2O + dTMP -> Phosphate + Thymidine | cytosol | 3.1.3.35, 3.1.3.5 | Lachnospiraceae_species.CDS.1113 | -
(S)-Dihydroorotate amidohydrolase | H2O + S-Dihydroorotate <-> H+ + N-Carbamoyl-L-aspartate | cytosol | 3.5.2.3 | Lachnospiraceae_species.CDS.447 | -
Cytidine-5'-monophosphate phosphohydrolase | H2O + CMP -> Phosphate + Cytidine | cytosol | 3.1.3.91, 3.1.3.5 | Lachnospiraceae_species.CDS.1113 | -
dTTP:cytidine 5'-phosphotransferase | TTP + Cytidine -> CMP + H+ + dTDP | cytosol | 2.7.1.48 | Lachnospiraceae_species.CDS.1177 | -
Cytidine aminohydrolase | H2O + H+ + Cytidine -> NH3 + Uridine | cytosol | 3.5.4.5 | Lachnospiraceae_species.CDS.2459 | -
P1,P4-bis(5'-uridyl)-tetraphosphate uridylohydrolase | H2O + UppppU -> UTP + H+ + UMP | cytosol | 3.6.1.17 | Lachnospiraceae_species.CDS.2033 | -
Uridine triphosphate pyrophosphohydrolase | H2O + UTP -> PPi + 2 H+ + UMP | cytosol | 3.6.1.19, 3.6.1.8 | Lachnospiraceae_species.CDS.1340 | -
UTP:L-glutamine amido-ligase (ADP-forming) | H2O + ATP + L-Glutamine + UTP -> ADP + Phosphate + L-Glutamate + CTP + 2 H+ | cytosol | 6.3.4.2 | Lachnospiraceae_species.CDS.2030 | -
2'-Deoxyuridine 5'-triphosphate:oxydized-thioredoxin 2'-oxidoreductase | CTP + trdrd -> H2O + dCTP + trdox | cytosol | 1.17.4.2 | Lachnospiraceae_species.CDS.1017 | -
NADPH:oxidized-thioredoxin oxidoreductase | NADPH + H+ + trdox <-> NADP + trdrd | cytosol | 1.6.4.5, 1.8.1.9 | Lachnospiraceae_species.CDS.801 and Lachnospiraceae_species.CDS.1430 | -
2'-Deoxyuridine 5'-triphosphate:oxydized-thioredoxin 2'-oxidoreductase | UTP + trdrd -> H2O + dUTP + trdox | cytosol | 1.17.4.2 | Lachnospiraceae_species.CDS.1017 | -
dUTP nucleotidohydrolase | H2O + dUTP -> PPi + 2 H+ + dUMP | cytosol | 3.6.1.19, 3.6.1.23 | Lachnospiraceae_species.CDS.779 | -
CTP diphosphohydrolase (diphosphate-forming) | H2O + CTP -> PPi + CMP + 2 H+ | cytosol | 3.6.1.8, 3.6.1.65, 3.6.1.- | Lachnospiraceae_species.CDS.1340 | -
UTP:ammonia ligase(ADP-forming) | ATP + NH3 + UTP -> ADP + Phosphate + CTP + 2 H+ | cytosol | 6.3.4.2 | Lachnospiraceae_species.CDS.2030 | -
hydrogen-carbonate:L-glutamine amido-ligase (ADP-forming, carbamate-phosphorylating) | H2O + 2 ATP + L-Glutamine + H2CO3 -> 2 ADP + Phosphate + L-Glutamate + 2 H+ + Carbamoylphosphate | cytosol | 6.3.5.5 | Lachnospiraceae_species.CDS.450 and Lachnospiraceae_species.CDS.449 | -
Carbamoyl-phosphate:L-aspartate carbamoyltransferase | L-Aspartate + Carbamoylphosphate -> Phosphate + H+ + N-Carbamoyl-L-aspartate | cytosol | 2.1.3.2 | (Lachnospiraceae_species.CDS.1196 and Lachnospiraceae_species.CDS.15) or (Lachnospiraceae_species.CDS.1197 and Lachnospiraceae_species.CDS.14) | -
(S)-dihydroorotate:NAD+ oxidoreductase | NAD + S-Dihydroorotate <-> NADH + H+ + Orotate | cytosol | 1.3.1.14, 1.3.3.2 | Lachnospiraceae_species.CDS.452 or Lachnospiraceae_species.CDS.451 | -
Orotidine-5'-phosphate:diphosphate phospho-alpha-D-ribosyl-transferase | PRPP + Orotate -> PPi + H+ + Orotidylic acid | cytosol | 2.4.2.10 | Lachnospiraceae_species.CDS.453 | -
orotidine-5'-phosphate carboxy-lyase (UMP-forming) | H+ + Orotidylic acid -> CO2 + UMP | cytosol | 4.1.1.23 | Lachnospiraceae_species.CDS.448 | -
5,6-Dihydrouracil amidohydrolase | H2O + Hydrouracil -> H+ + 3-Ureidopropanoate | cytosol | 3.5.2.2 | Lachnospiraceae_species.CDS.1719 | -
5,6-Dihydrothymine amidohydrolase | H2O + Dihydrothymine -> H+ + 3-Ureidoisobutyrate | cytosol | 3.5.2.2 | Lachnospiraceae_species.CDS.1719 | -
ATP:UDP phosphotransferase | UDP + ATP -> UTP + ADP | cytosol | 2.7.4.6 | - | -

Subsystem: Pyrimidine metabolism